One subsystem of MD2 (SystemsBioinformatics/pub-data), a genome-scale metabolic model of Pseudomonas putida KT2440: 7 reactions and 8 genes.

- 3-(4-Hydroxyphenyl)pyruvate + O2 => CO2 + Homogentisate in the cytosol. 4 Hydroxyphenylpyruvateoxygen oxidoreductase (EC 1.13.11.27), encoded by PP_3433.
- Homogentisate + O2 => 4 Maleylacetoacetate + H+ in the cytosol. Homogentisateoxygen 1 2 oxidoreductase  decyclizing (EC 1.13.11.5), encoded by PP_4621.
- 4 Maleylacetoacetate => 4 Fumarylacetoacetate in the cytosol. Maleylacetoacetate isomerase (EC 5.2.1.2), encoded by PP_4619.
- 4 Fumarylacetoacetate + H2O => Acetoacetate + Fumarate + H+ in the cytosol. Fumarylacetoacetase (EC 3.7.1.2), encoded by PP_4620.
- 6,7-Dihydrobiopterin + H+ + NADH => NAD+ + Tetrahydrobiopterin in the cytosol. 6,7-dihydropteridine reductase (EC 1.5.1.34), encoded by PP_2432.
- O2 + L-Phenylalanine + Tetrahydrobiopterin => 6,7-Dihydrobiopterin + H2O + L-Tyrosine in the cytosol. L-Phenylalanine,tetrahydrobiopterin:oxygen oxidoreductase (4-hydroxylating) Phenylalanine, tyrosine and tryptophan biosynthesis EC:1.14.16.1 (EC 1.14.16.4), encoded by PP_4490.
- 2-Oxoglutarate + L-Tyrosine <=> 3-(4-Hydroxyphenyl)pyruvate + L-Glutamate in the cytosol. Tyrosine transaminase (EC 2.6.1.1, 2.6.1.5, 2.6.1.57, 2.6.1.9), encoded by PP_3590 or PP_1972.

Genes: PP_3433, PP_2432, PP_4620, PP_4621, PP_4619, PP_4490, PP_3590, PP_1972

Subsystem: Homogentisate Pathway